EMBL GEMs Mobiluncus mulieris ATCC 35243: genome-scale metabolic model of Mobiluncus mulieris ATCC 35243
Built automatically with CarveMe from the RefSeq genome (Machado et al. 2018, PMID 30192979).

The model has 912 reactions, 714 metabolites and 421 genes. Metabolites by compartment: cytosol 504, extracellular space 106, periplasm 104.
The model file names no subsystems; reactions are grouped by the subsystem or pathway that their identifiers have in BiGG, VMH, KEGG or MetaCyc, so a group may be only a fragment of its pathway.

Subsystems (reactions, genes):
- Exchange and demand reactions: 108, 0
- Transport, Inner Membrane: 72, 35
- Nucleotide Salvage Pathway: 66, 33
- Alternate Carbon Metabolism: 62, 55
- Cofactor and Prosthetic Group Biosynthesis: 61, 55
- Transport: 60, 44
- Glycerophospholipid metabolism: 47, 8
- Cell Envelope Biosynthesis: 46, 26
- Transport, Outer Membrane Porin: 32, 0
- Transport, extracellular: 32, 14
- Membrane Lipid Metabolism: 25, 1
- Purine and Pyrimidine Biosynthesis: 21, 17
- Glycolysis / Gluconeogenesis: 19, 23
- Inorganic Ion Transport and Metabolism: 15, 5
- Methionine Metabolism: 13, 11
- Oxidative Phosphorylation: 13, 16
- Tyrosine, Tryptophan, and Phenylalanine Metabolism: 13, 12
- Threonine and Lysine Metabolism: 12, 11
- Folate Metabolism: 12, 6
- Citric Acid Cycle: 9, 10
- Glycine and Serine Metabolism: 9, 9
- Valine, leucine, and isoleucine metabolism: 8, 3
- Reactions with no subsystem: 8, 6
- 4 hydroxyphenylacetate catabolism: 7, 3
- Arginine and proline metabolism: 7, 8
- Cysteine Metabolism: 7, 7
- Pentose phosphate pathway: 7, 8
- Pyruvate metabolism: 6, 7
- Murein Recycling: 6, 1
- Murein Biosynthesis: 6, 5
- Carbohydrates and related molecules: 4, 2
- Methylglyoxal Metabolism: 4, 4
- Pyrimidine metabolism: 4, 2
- Polyprenyl Metabolism: 4, 1
- Lipopolysaccharide Biosynthesis / Recycling: 4, 0
- Alanine and Aspartate Metabolism: 3, 3
- Fatty acid activation: 3, 4
- Central Metabolism: 3, 7
- Glutamate metabolism: 3, 3
- NAD Metabolism: 3, 2
- Anaplerotic Reactions: 3, 3
- Nucleotide Metabolism: 2, 2
- Glycerolipid metabolism: 2, 2
- Redox Metabolism: 2, 5
- Aromatic Compound degradation: 2, 0
- Fatty Acid Metabolism: 2, 0
- Fructose and mannose metabolism: 2, 4
- Phosphate and sulfur: 2, 0
- Glyoxylate Metabolism: 2, 1
- Transport, Outer Membrane: 2, 0
- Vitamins and Cofactor Biosynthesis: 2, 2
- Biomass and maintenance functions: 2, 3
- Sulfur metabolism: 2, 0
- Gluconeogenesis: 2, 1
- Respiration: 2, 2
- Aminosugars metabolism: 1, 1
- Propanoate metabolism: 1, 0
- Nucleotides: 1, 1
- IMP Biosynthesis: 1, 2
- Stickland Reaction: 1, 0
- Ubiquinone Biosynthesis: 1, 1
- Starch metabolism: 1, 1
- ARG transport: 1, 0
- Folate biosynthesis: 1, 1
- UTP/CTP de novo Synthesis: 1, 1
- Fatty Acid Degradation: 1, 2
- Respiratory chain: 1, 0
- Membrane bioenergetics: 1, 1
- Galactose metabolism: 1, 2
- Glycogen Metabolism: 1, 1
- Glyoxylate and dicarboxylate metabolism: 1, 1
- Butanoate metabolism: 1, 0
- Tyrosine metabolism: 1, 1
- Glycine, serine, alanine, and threonine metabolism: 1, 1
- ATP-driven transport: 1, 1
- Starch and sucrose metabolism: 1, 4
- Energy Metabolism: 1, 0
- Nicotinate and nicotinamide metabolism: 1, 1
- Nitrite metabolism: 1, 1
- Amino acids and related molecules: 1, 0
- TCA cycle: 1, 1
- Amino Acid Metabolism: 1, 2
- CoA Biosynthesis: 1, 1
- Histidine metabolism: 1, 1
- Pentose and glucuronate interconversions: 1, 2
- Secondary transporters: 1, 0
- Cofactor Metabolism: 1, 1
- SUC transport: 1, 0
- Lipopolysaccharide biosynthesis: 1, 1
- Cofactor and Prosthetic Group Metabolism: 1, 3
- Tryptophan metabolism: 1, 2
- Aminosugar metabolism: 1, 1

Biomass reaction Biomass reaction: 0.000215957 10-Formyltetrahydrofolate + 0.497466 L-Alanine + 0.000215957 S-Adenosyl-L-methionine + 0.286451 L-Arginine + 0.233442 L-Asparagine + 0.233442 L-Aspartate + 52.4155 ATP + 0.00504062 Calcium + 0.00504062 Chloride + 0.000557809 Coenzyme A + 9.68419e-05 Co2+ + 0.129292 CTP + 0.000686609 Cu2+ + 0.0886878 L-Cysteine + 0.0253397 DATP + 0.0261638 DCTP + 0.0261638 DGTP + 0.0253397 DTTP + 0.000215957 Flavin adenine dinucleotide oxidized + 0.00650293 Fe2+ + 0.00756142 Fe3+ + 0.254849 L-Glutamine + 0.254849 L-Glutamate + 0.59329 Glycine + 0.208303 GTP + 47.0666 H2O + 0.0917461 L-Histidine + 0.281354 L-Isoleucine + 0.189029 Potassium + 0.436303 L-Leucine + 0.332324 L-Lysine + 0.148832 L-Methionine + 0.00840103 Magnesium + 0.000215957 5,10-Methylenetetrahydrofolate + 0.000669178 Mn2+ + 9.68419e-05 Menaquinol 8 + 0.00177318 Nicotinamide adenine dinucleotide + 0.000432883 Nicotinamide adenine dinucleotide phosphate + 0.179414 L-Phenylalanine + 0.214074 L-Proline + 0.000215957 Pyridoxal 5'-phosphate + 0.000215957 Riboflavin + 0.208977 L-Serine + 0.004201 Sulfate + 0.000215957 5,6,7,8-Tetrahydrofolate + 0.000215957 Thiamine diphosphate + 0.245675 L-Threonine + 0.0550478 L-Tryptophan + 0.133541 L-Tyrosine + 0.0968419 Undecaprenyl-diphospho-N-acetylmuramoyl-(N-acetylglucosamine)-L-ala-D-glu-meso-2,6-diaminopimeloyl-D-ala-D-ala + 0.139553 UTP + 0.409798 L-Valine + 0.000330231 Zinc => 52.2462 ADP + 52.2462 H+ + 52.242 Phosphate + 0.749462 Diphosphate